Biotin metabolism in Corynebacterium oculi
Subsystem of 1544416.3 (emmamglass/ProbioticsAndWomensHealth), a genome-scale metabolic model of Corynebacterium oculi. It holds 3 reactions and 2 genes.
The model file names no subsystems; reactions are grouped by the subsystem or pathway that their identifiers have in BiGG, VMH, KEGG or MetaCyc, so a group may be only a fragment of its pathway.
Identifiers like sgl:SG1466 are KEGG genes, often of other species, which seem to stand in for this genome's matching genes.

1. 7,8-Diaminononanoate:carbon-dioxide cyclo-ligase (rxn27785_c), EC 6.3.3.3
   7-8-Diaminononanoate + ATP + CO2 → Dethiobiotin + ADP + Phosphate + 3 H+  (cytosol)
   Genes: sgl:SG1466

2. Biotin:CoA ligase (AMP-forming) (rxn00792_c), EC 6.2.1.11, 6.3.4.10, 6.3.4.11
   BIOT + ATP → Biotinyl-5-AMP + PPi  (cytosol)
   Genes: cgk:CGERO_02615

3. Biotinyl-5'-AMP:apo-[carboxylase] ligase (AMP-forming) (rxn06864_c), EC 6.3.4.10, 6.3.4.11, 6.3.4.15
   Apo-[carboxylase] + Biotinyl-5-AMP ⇌ AMP + 2 H+ + Holo-[carboxylase]  (cytosol)
   Genes: cgk:CGERO_02615